A KEGG organism pathway
Organism: Klebsiella aerogenes KCTC 2190 (Prokaryotes > Bacteria > Enterobacteria > Klebsiella) (part 9 of 11)
Projected from a reference pathway through KEGG orthologs, so not all of it need apply to this organism.

[Further reactions]
- 2-Polyprenyl-6-methoxyphenol <=> 2-Polyprenyl-6-methoxy-1,4-benzoquinone. 2-Polyprenyl-6-methoxyphenol + Oxygen <=> 2-Polyprenyl-6-methoxy-1,4-benzoquinone + H2O (R08773, EC 1.14.13.-). Catalysed by 2-octaprenyl-6-methoxyphenol hydroxylase: EAE_02905.
- 2-Polyprenyl-6-methoxy-1,4-benzoquinone <=> 2-Polyprenyl-3-methyl-6-methoxy-1,4-benzoquinone. 2-Polyprenyl-6-methoxy-1,4-benzoquinone + S-Adenosyl-L-methionine <=> 2-Polyprenyl-3-methyl-6-methoxy-1,4-benzoquinone + S-Adenosyl-L-homocysteine (R08774). Catalysed by demethylmenaquinone methyltransferase / 2-methoxy-6-polyprenyl-1,4-benzoquinol methylase: ubiE.
- 2-Polyprenyl-3-methyl-6-methoxy-1,4-benzoquinone <=> 2-Polyprenyl-3-methyl-5-hydroxy-6-methoxy-1,4-benzoquinone. 2-Polyprenyl-3-methyl-6-methoxy-1,4-benzoquinone + Reduced acceptor + Oxygen <=> 2-Polyprenyl-3-methyl-5-hydroxy-6-methoxy-1,4-benzoquinone + Acceptor + H2O (R08775, EC 1.14.13.-). Catalysed by 3-demethoxyubiquinol 3-hydroxylase: ubiF.
- Links Ubiquinol and Ubiquinone. 2 Ubiquinol + Oxygen + 4 H+ <=> 2 Ubiquinone + 2 H2O + 4 H+ (R11325, EC 7.1.1.7). Catalysed by cytochrome bd ubiquinol oxidase subunit I: EAE_14195, EAE_19670, EAE_20160; cytochrome bd ubiquinol oxidase subunit II: EAE_14200, EAE_19675, EAE_20165.
- Links Ubiquinol and Ubiquinone. 2 Ubiquinol + Oxygen + 8 H+ <=> 2 Ubiquinone + 2 H2O + 8 H+ (R11335, EC 7.1.1.3). Catalysed by cytochrome o ubiquinol oxidase subunit II: EAE_12730; cytochrome o ubiquinol oxidase subunit I: EAE_12725.
- L-Homocysteine <=> L-Methionine. S-Methyl-L-methionine + L-Homocysteine <=> 2 L-Methionine (R11063, EC 2.1.1.10). Catalysed by homocysteine S-methyltransferase: mmuM (EAE_12280).
- meso-2,6-Diaminoheptanedioate <=> UDP-N-acetylmuramoyl-L-alanyl-gamma-D-glutamyl-meso-2,6-diaminopimelate. ATP + UDP-N-acetylmuramoyl-L-alanyl-D-glutamate + meso-2,6-Diaminoheptanedioate <=> ADP + Orthophosphate + UDP-N-acetylmuramoyl-L-alanyl-gamma-D-glutamyl-meso-2,6-diaminopimelate (R02788, EC 6.3.2.13). Catalysed by UDP-N-acetylmuramoyl-L-alanyl-D-glutamate--2,6-diaminopimelate ligase: murE (EAE_11235).
- UDP-N-acetylmuramoyl-L-alanyl-gamma-D-glutamyl-meso-2,6-diaminopimelate <=> UDP-N-acetylmuramoyl-L-alanyl-D-glutamyl-6-carboxy-L-lysyl-D-alanyl-D-alanine. ATP + UDP-N-acetylmuramoyl-L-alanyl-gamma-D-glutamyl-meso-2,6-diaminopimelate + D-Alanyl-D-alanine <=> ADP + Orthophosphate + UDP-N-acetylmuramoyl-L-alanyl-D-glutamyl-6-carboxy-L-lysyl-D-alanyl-D-alanine (R04617, EC 6.3.2.10). Catalysed by UDP-N-acetylmuramoyl-tripeptide--D-alanyl-D-alanine ligase: murF (EAE_11240).
- UDP-N-acetylmuramoyl-L-alanyl-D-glutamyl-6-carboxy-L-lysyl-D-alanyl-D-alanine <=> Undecaprenyl-diphospho-N-acetylmuramoyl-L-alanyl-D-glutamyl-meso-2,6-diaminopimeloyl-D-alanyl-D-alanine. UDP-N-acetylmuramoyl-L-alanyl-D-glutamyl-6-carboxy-L-lysyl-D-alanyl-D-alanine + di-trans,poly-cis-Undecaprenyl phosphate <=> UMP + Undecaprenyl-diphospho-N-acetylmuramoyl-L-alanyl-D-glutamyl-meso-2,6-diaminopimeloyl-D-alanyl-D-alanine (R05630, EC 2.7.8.13). Catalysed by phospho-N-acetylmuramoyl-pentapeptide-transferase: mraY (EAE_11245).
- Undecaprenyl-diphospho-N-acetylmuramoyl-L-alanyl-D-glutamyl-meso-2,6-diaminopimeloyl-D-alanyl-D-alanine <=> Undecaprenyl-diphospho-N-acetylmuramoyl-(N-acetylglucosamine)-L-alanyl-D-glutamyl-meso-2,6-diaminopimeloyl-D-alanyl-D-alanine. Undecaprenyl-diphospho-N-acetylmuramoyl-L-alanyl-D-glutamyl-meso-2,6-diaminopimeloyl-D-alanyl-D-alanine + UDP-N-acetyl-alpha-D-glucosamine <=> Undecaprenyl-diphospho-N-acetylmuramoyl-(N-acetylglucosamine)-L-alanyl-D-glutamyl-meso-2,6-diaminopimeloyl-D-alanyl-D-alanine + UDP (R05032, EC 2.4.1.227). Catalysed by UDP-N-acetylglucosamine--N-acetylmuramyl-(pentapeptide) pyrophosphoryl-undecaprenol N-acetylglucosamine transferase: murG (EAE_11260).
- UDP-glucose <=> D-Glucose 1-phosphate. UDP-glucose + H2O <=> UMP + D-Glucose 1-phosphate (R00287, EC 3.6.1.9). Catalysed by nucleoside triphosphate diphosphatase: mazG.
- Sucrose <=> D-Glucose + D-Fructose. Sucrose + H2O <=> D-Fructose + D-Glucose (R00801, EC 3.2.1.20, 3.2.1.26). Catalysed by alpha-glucosidase: EAE_12455, EAE_14695; beta-fructofuranosidase: EAE_02220, EAE_15490.
- alpha,alpha-Trehalose <=> D-Glucose. alpha,alpha-Trehalose + H2O <=> 2 D-Glucose (R00010, EC 3.2.1.28). Catalysed by alpha,alpha-trehalase: treF (EAE_05845), treA (EAE_22070).
- UDP-glucose <=> alpha,alpha'-Trehalose 6-phosphate. UDP-glucose + alpha-D-Glucose 6-phosphate <=> UDP + alpha,alpha'-Trehalose 6-phosphate (R02737, EC 2.4.1.15). Catalysed by trehalose 6-phosphate synthase: EAE_22940.
- alpha,alpha'-Trehalose 6-phosphate <=> D-Glucose. H2O + alpha,alpha'-Trehalose 6-phosphate <=> D-Glucose + D-Glucose 6-phosphate (R00837, EC 3.2.1.122, 3.2.1.93). Catalysed by trehalose-6-phosphate hydrolase: EAE_09690; maltose-6'-phosphate glucosidase: EAE_06940.
- alpha,alpha'-Trehalose 6-phosphate <=> alpha,alpha-Trehalose. alpha,alpha'-Trehalose 6-phosphate + H2O <=> alpha,alpha-Trehalose + Orthophosphate (R02778, EC 3.1.3.12). Catalysed by trehalose 6-phosphate phosphatase: EAE_22945.
- UDP-glucose <=> Cellulose. UDP-glucose + Cellulose <=> UDP + Cellulose (R02889, EC 2.4.1.12). Catalysed by cellulose synthase (UDP-forming): bcsA (EAE_05925).
- Cellobiose <=> D-Glucose. Cellobiose + H2O <=> 2 D-Glucose (R00306, EC 3.2.1.21). Catalysed by beta-glucosidase: EAE_21380, EAE_23815.
- Cellodextrin <=> Cellobiose. Cellodextrin + (n-2) H2O <=> (n-2) D-Glucose + Cellobiose (R02887, EC 3.2.1.21). Catalysed by beta-glucosidase: EAE_21380, EAE_23815.
- beta-D-Glucoside <=> D-Glucose. beta-D-Glucoside + H2O <=> D-Glucose + ROH (R03527, EC 3.2.1.21). Catalysed by beta-glucosidase: EAE_21380, EAE_23815.
- D-Glucarate <=> 5-Dehydro-4-deoxy-D-glucarate. D-Glucarate <=> 5-Dehydro-4-deoxy-D-glucarate + H2O (R02752, EC 4.2.1.40). Catalysed by glucarate dehydratase: EAE_01985.
- 5-Dehydro-4-deoxy-D-glucarate <=> 2-Hydroxy-3-oxopropanoate. 5-Dehydro-4-deoxy-D-glucarate <=> Pyruvate + 2-Hydroxy-3-oxopropanoate (R02754, EC 4.1.2.20). Catalysed by 2-dehydro-3-deoxyglucarate aldolase: EAE_04100.
- D-Glucarate <=> 2-Dehydro-3-deoxy-D-glucarate. D-Glucarate <=> 2-Dehydro-3-deoxy-D-glucarate + H2O (R08056, EC 4.2.1.40). Catalysed by glucarate dehydratase: EAE_01985.
- L-Gulonate <=> D-Fructuronate. L-Gulonate + NAD+ <=> D-Fructuronate + NADH + H+ (R10848, EC 1.1.1.380). Catalysed by L-gulonate 5-dehydrogenase: EAE_18425.
- L-Xylulose <=> L-Xylulose 1-phosphate. ATP + L-Xylulose <=> ADP + L-Xylulose 1-phosphate (R01902, EC 2.7.1.5). Catalysed by rhamnulokinase: rhaB (EAE_07490).
- L-Xylulose 1-phosphate <=> Glycolaldehyde. L-Xylulose 1-phosphate <=> Glycerone phosphate + Glycolaldehyde (R01785, EC 4.1.2.19). Catalysed by rhamnulose-1-phosphate aldolase: EAE_07480.
- L-Arabinose <=> L-Ribulose (R01761, EC 5.3.1.4). Catalysed by L-arabinose isomerase: EAE_11090.
- O-Succinyl-L-homoserine <=> 2-Oxobutanoate. O-Succinyl-L-homoserine + H2O <=> 2-Oxobutanoate + Succinate + Ammonia (R00999, EC 2.5.1.48). Catalysed by cystathionine gamma-synthase: EAE_07595.
- O-Succinyl-L-homoserine <=> L-Homocysteine. O-Succinyl-L-homoserine + Hydrogen sulfide <=> L-Homocysteine + Succinate (R01288, EC 2.5.1.48). Catalysed by cystathionine gamma-synthase: EAE_07595.
- Toluate <=> cis-1,2-Dihydroxy-4-methylcyclohexa-3,5-diene-1-carboxylate. Toluate + Oxygen + NADPH + H+ <=> cis-1,2-Dihydroxy-4-methylcyclohexa-3,5-diene-1-carboxylate + NADP+ (R05291, EC 1.14.12.-). Catalysed by benzoate/toluate 1,2-dioxygenase subunit alpha: EAE_19895; benzoate/toluate 1,2-dioxygenase subunit beta: EAE_19890; benzoate/toluate 1,2-dioxygenase reductase component: EAE_19885.
- cis-1,2-Dihydroxy-4-methylcyclohexa-3,5-diene-1-carboxylate <=> 4-Methylcatechol. cis-1,2-Dihydroxy-4-methylcyclohexa-3,5-diene-1-carboxylate + NADP+ <=> 4-Methylcatechol + CO2 + NADPH + H+ (R05293, EC 1.3.1.67). Catalysed by dihydroxycyclohexadiene carboxylate dehydrogenase: benD.
- Indolepyruvate <=> Indole-3-acetaldehyde. Indolepyruvate <=> Indole-3-acetaldehyde + CO2 (R01974, EC 4.1.1.74). Catalysed by indolepyruvate decarboxylase: EAE_00275.
- (Indol-3-yl)acetamide <=> Indole-3-acetate. (Indol-3-yl)acetamide + H2O <=> Indole-3-acetate + Ammonia (R03096, EC 3.5.1.4). Catalysed by amidase: EAE_02310, EAE_10165.
- Phenylacetyl-CoA <=> Phenylacetic acid. Phenylacetyl-CoA + H2O <=> Phenylacetic acid + CoA (R09840, EC 3.1.2.-). Catalysed by acyl-CoA thioesterase: EAE_20475.
- 3-Oxoadipyl-CoA <=> 3-Oxoadipate. Succinyl-CoA + 3-Oxoadipate <=> Succinate + 3-Oxoadipyl-CoA (R02990, EC 2.8.3.6). Catalysed by 3-oxoadipate CoA-transferase, alpha subunit: EAE_18170; 3-oxoadipate CoA-transferase, beta subunit: EAE_18175.
- 3,4-Dihydroxyphenylacetaldehyde <=> 3,4-Dihydroxyphenylacetate. 3,4-Dihydroxyphenylacetaldehyde + NAD+ + H2O <=> 3,4-Dihydroxyphenylacetate + NADH + H+ (R03300, EC 1.2.1.39). Catalysed by phenylacetaldehyde dehydrogenase: EAE_13415, EAE_20545.
- 3-Hydroxyanthranilate <=> Cinnavalininate. 2 3-Hydroxyanthranilate + 4 Oxygen <=> Cinnavalininate + 2 Superoxide + 2 Hydrogen peroxide + 2 H+ (R02670, EC 1.11.1.21, 1.11.1.6). Catalysed by catalase: EAE_02545, katE (EAE_21525); catalase-peroxidase: EAE_19610.
- Nicotinate D-ribonucleotide <=> Nicotinate. Nicotinate D-ribonucleotide + Diphosphate + ADP + Orthophosphate <=> Nicotinate + 5-Phospho-alpha-D-ribose 1-diphosphate + ATP + H2O + H+ (R01724, EC 6.3.4.21). Catalysed by nicotinate phosphoribosyltransferase: EAE_15255.
- Nicotinate <=> Nicotinamide. Nicotinamide + H2O <=> Nicotinate + Ammonia (R01268, EC 3.5.1.19). Catalysed by nicotinamidase/pyrazinamidase: EAE_21700.
- Nicotinate D-ribonucleotide <=> Deamino-NAD+. Deamino-NAD+ + H2O <=> AMP + Nicotinate D-ribonucleotide (R03004, EC 3.6.1.22, 3.6.1.9). Catalysed by NAD+ diphosphatase: nudC (EAE_08190); nucleoside triphosphate diphosphatase: mazG.
- Nicotinate D-ribonucleotide <=> Nicotinate D-ribonucleoside. Nicotinate D-ribonucleotide + H2O <=> Nicotinate D-ribonucleoside + Orthophosphate (R03346, EC 3.1.3.5). Catalysed by 5'-nucleotidase: EAE_13975; 5'/3'-nucleotidase: surE, EAE_18920; 5'-nucleotidase / UDP-sugar diphosphatase: ushA.
- Nicotinate D-ribonucleoside <=> Nicotinate. Nicotinate D-ribonucleoside + Orthophosphate <=> Nicotinate + alpha-D-Ribose 1-phosphate + H+ (R02295, EC 2.4.2.1). Catalysed by purine-nucleoside phosphorylase: EAE_10595.
- NAD+ <=> NADP+. ATP + NAD+ <=> ADP + NADP+ (R00104, EC 2.7.1.23). Catalysed by NAD+ kinase: ppnK (EAE_01135).
- NAD+ <=> NADP+. NADPH + NAD+ <=> NADP+ + NADH (R00112, EC 1.6.1.1). Catalysed by NAD(P) transhydrogenase: EAE_07665.
- NAD+ <=> Nicotinamide. NAD+ + Histone N6-acetyl-L-lysine + H2O <=> Nicotinamide + Histone-L-lysine + O-Acetyl-ADP-ribose + H+ (R10633, EC 2.3.1.286). Catalysed by NAD-dependent protein deacetylase/lipoamidase: EAE_16510.
- NAD+ <=> Nicotinamide. NAD+ + Protein N6-acetyl-L-lysine + H2O <=> Nicotinamide + Protein lysine + O-Acetyl-ADP-ribose + H+ (R10634, EC 2.3.1.286). Catalysed by NAD-dependent protein deacetylase/lipoamidase: EAE_16510.
- NAD+ <=> NADP+. NADPH + NAD+ + H+ <=> NADP+ + NADH + H+ (R13176, EC 7.1.1.1). Catalysed by proton-translocating NAD(P)+ transhydrogenase subunit alpha: pntA (EAE_18105); proton-translocating NAD(P)+ transhydrogenase subunit beta: pntB (EAE_18110).
- dGDP <=> dGTP. dGTP + Pyruvate <=> dGDP + Phosphoenolpyruvate (R01858, EC 2.7.1.40). Catalysed by pyruvate kinase: EAE_17165, EAE_22820.
- dGDP <=> dGMP. ATP + dGMP <=> ADP + dGDP (R02090, EC 2.7.4.8). Catalysed by guanylate kinase: gmk.
- dCDP <=> dCMP. ATP + dCMP <=> ADP + dCDP (R01665, EC 2.7.4.25). Catalysed by CMP/dCMP kinase: cmk.
- L-Alanine <=> D-Alanine (R00401, EC 5.1.1.1). Catalysed by alanine racemase: alr (EAE_08475), EAE_22095.
- (1R,6S)-1,6-Dihydroxycyclohexa-2,4-diene-1-carboxylate <=> Benzoate. Benzoate + NADPH + H+ + Oxygen <=> (1R,6S)-1,6-Dihydroxycyclohexa-2,4-diene-1-carboxylate + NADP+ (R05622, EC 1.14.12.10). Catalysed by benzoate/toluate 1,2-dioxygenase subunit alpha: EAE_19895; benzoate/toluate 1,2-dioxygenase subunit beta: EAE_19890; benzoate/toluate 1,2-dioxygenase reductase component: EAE_19885.
- Formate <=> CO2. Formate + NAD+ <=> H+ + CO2 + NADH (R00519, EC 1.17.1.9). Catalysed by formate dehydrogenase major subunit: EAE_07415, EAE_07420; formate dehydrogenase iron-sulfur subunit: EAE_07410; formate dehydrogenase subunit gamma: EAE_07405.
- 4-Guanidinobutanamide <=> 4-Guanidinobutanoate. 4-Guanidinobutanamide + H2O <=> 4-Guanidinobutanoate + Ammonia (R03180, EC 3.5.1.4). Catalysed by amidase: EAE_02310, EAE_10165.
- L-Arginine <=> D-Arginine (R00567, EC 5.1.1.10). Catalysed by amino-acid racemase: EAE_02210.
- Indole <=> L-Tryptophan. L-Serine + Indole <=> L-Tryptophan + H2O (R00674, EC 4.2.1.20). Catalysed by tryptophan synthase alpha chain: trpA; tryptophan synthase beta chain: EAE_21430.
- 3-Dehydroshikimate <=> Shikimate. Shikimate + PQQ <=> 3-Dehydroshikimate + PQQH2 (R02415, EC 1.1.5.8). Catalysed by quinate dehydrogenase (quinone): EAE_17560, EAE_20300.
- Pyridoxal phosphate <=> Pyridoxamine phosphate. Pyridoxamine phosphate + H2O + Oxygen <=> Pyridoxal phosphate + Ammonia + Hydrogen peroxide (R00277, EC 1.4.3.5). Catalysed by pyridoxamine 5'-phosphate oxidase: EAE_17890.
- Pyridoxamine phosphate <=> Pyridoxamine. ATP + Pyridoxamine <=> ADP + Pyridoxamine phosphate (R02493, EC 2.7.1.35). Catalysed by pyridoxine kinase: pdxK, EAE_17900.
- D-Glucono-1,5-lactone <=> D-Glucose. D-Glucose + Ubiquinone <=> D-Glucono-1,5-lactone + Ubiquinol (R06620, EC 1.1.5.2). Catalysed by quinoprotein glucose dehydrogenase: EAE_11450.
- D-Gluconic acid <=> 6-Phospho-D-gluconate. ATP + D-Gluconic acid <=> ADP + 6-Phospho-D-gluconate (R01737, EC 2.7.1.12). Catalysed by gluconokinase: gntK (EAE_05410).
- 2-Dehydro-3-deoxy-D-gluconate <=> (4S)-4,6-Dihydroxy-2,5-dioxohexanoate. 2-Dehydro-3-deoxy-D-gluconate + NAD+ <=> (4S)-4,6-Dihydroxy-2,5-dioxohexanoate + NADH + H+ (R01542, EC 1.1.1.127). Catalysed by 2-dehydro-3-deoxy-D-gluconate 5-dehydrogenase: EAE_02240.
- O-Phospho-L-serine <=> L-Cysteine. O-Phospho-L-serine + Hydrogen sulfide <=> L-Cysteine + Orthophosphate (R07274, EC 2.5.1.47). Catalysed by cysteine synthase: EAE_00360, EAE_12820.
- Thiamine <=> 5-(2-Hydroxyethyl)-4-methylthiazole + 4-Amino-5-hydroxymethyl-2-methylpyrimidine. Thiamine + H2O <=> 4-Amino-5-hydroxymethyl-2-methylpyrimidine + 5-(2-Hydroxyethyl)-4-methylthiazole + H+ (R02133, EC 3.5.99.2). Catalysed by thiaminase (transcriptional activator TenA): EAE_19500.
- Thiamine <=> Thiamin monophosphate. ATP + Thiamine <=> ADP + Thiamin monophosphate (R02134, EC 2.7.1.89). Catalysed by thiamine kinase: thiK (EAE_16435).
- 4-Amino-5-aminomethyl-2-methylpyrimidine <=> 4-Amino-5-hydroxymethyl-2-methylpyrimidine. 4-Amino-5-aminomethyl-2-methylpyrimidine + H2O <=> 4-Amino-5-hydroxymethyl-2-methylpyrimidine + Ammonia (R09993, EC 3.5.99.2). Catalysed by thiaminase (transcriptional activator TenA): EAE_19500.
- Thymine <=> Thymidine. Thymidine + Orthophosphate <=> Thymine + 2-Deoxy-D-ribose 1-phosphate (R01570, EC 2.4.2.2, 2.4.2.4). Catalysed by thymidine phosphorylase: deoA (EAE_10585); purine/pyrimidine-nucleoside phosphorylase: EAE_12410.
- Thymidine <=> dTMP. ATP + Thymidine <=> ADP + dTMP (R01567, EC 2.7.1.21). Catalysed by thymidine kinase: EAE_16890.
- dTTP <=> dTMP. dTTP + H2O <=> dTMP + Diphosphate (R11323, EC 3.6.1.9, 3.6.1.-). Catalysed by nucleoside triphosphate diphosphatase: mazG; nucleoside triphosphate pyrophosphatase: EAE_04650.
- dTMP <=> Thymine. dTMP + H2O <=> Thymine + 2-Deoxy-D-ribose 1-phosphate (R12956, EC 3.2.2.10). Catalysed by pyrimidine/purine-5'-nucleotide nucleosidase: EAE_02030.
- Thymidine <=> dTMP. dTMP + H2O <=> Thymidine + Orthophosphate (R01569, EC 3.1.3.5, 3.1.3.89, 3.1.3.-). Catalysed by 5'-nucleotidase: EAE_13975; 5'/3'-nucleotidase: surE, EAE_18920; 5'-deoxynucleotidase: EAE_24445; pyrimidine 5'-nucleotidase: EAE_10550; 5'-nucleotidase / UDP-sugar diphosphatase: ushA.
- 7,8-Diaminononanoate <=> 8-Amino-7-(carboxyamino)nonanoate. 7,8-Diaminononanoate + CO2 <=> 8-Amino-7-(carboxyamino)nonanoate (R12933, EC 6.3.3.3). Catalysed by dethiobiotin synthetase: bioD, EAE_18360.
- 3-Hydroxypimeloyl-CoA <=> 3-Oxopimeloyl-CoA. 3-Hydroxypimeloyl-CoA + NAD+ <=> 3-Oxopimeloyl-CoA + NADH + H+ (R05305, EC 1.1.1.35). Catalysed by 3-hydroxyacyl-CoA dehydrogenase / enoyl-CoA hydratase / 3-hydroxybutyryl-CoA epimerase: fadJ; 3-hydroxyacyl-CoA dehydrogenase / enoyl-CoA hydratase / 3-hydroxybutyryl-CoA epimerase / enoyl-CoA isomerase: fadB.
- 3-Oxopimeloyl-CoA <=> Glutaryl-CoA. 3-Oxopimeloyl-CoA + CoA <=> Glutaryl-CoA + Acetyl-CoA (R05586, EC 2.3.1.16). Catalysed by acetyl-CoA acyltransferase: fadA, fadI.
- Biotin <=> Biotinyl-5'-AMP. ATP + Biotin <=> Diphosphate + Biotinyl-5'-AMP (R01074, EC 6.3.4.15). Catalysed by BirA family transcriptional regulator, biotin operon repressor / biotin---[acetyl-CoA-carboxylase] ligase: EAE_08080.
- Biotinyl-5'-AMP <=> Holo-[carboxylase]. Biotinyl-5'-AMP + Apo-[carboxylase] <=> AMP + Holo-[carboxylase] (R05145, EC 6.3.4.15). Catalysed by BirA family transcriptional regulator, biotin operon repressor / biotin---[acetyl-CoA-carboxylase] ligase: EAE_08080.
- (S)-Allantoin <=> (R)(-)-Allantoin (R03925, EC 5.1.99.3). Catalysed by allantoin racemase: EAE_19180.
- Allantoate <=> (S)-Ureidoglycine. Allantoate + H2O <=> (S)-Ureidoglycine + Ammonia + CO2 (R02423, EC 3.5.3.9). Catalysed by allantoate deiminase: EAE_19120.
- HCO3- <=> CO2. HCO3- + H+ <=> CO2 + H2O (R10092, EC 4.2.1.1). Catalysed by carbonic anhydrase: EAE_09875, EAE_11460, EAE_15475, EAE_17720.
- (S)-Ureidoglycine <=> Glycine. (S)-Ureidoglycine + Glyoxylate <=> Glycine + Oxalureate (R10908, EC 2.6.1.112). Catalysed by (S)-ureidoglycine---glyoxylate transaminase: EAE_19125.
- Starch <=> Dextrin. Starch <=> Dextrin + Maltose (R02112, EC 3.2.1.1). Catalysed by alpha-amylase: malS (EAE_06155), EAE_23060.
- Maltodextrin <=> Maltose. Maltodextrin + H2O <=> Maltose (R11262, EC 3.2.1.1). Catalysed by alpha-amylase: malS, EAE_23060.
- Maltose <=> D-Glucose. Maltose + H2O <=> 2 D-Glucose (R00028, EC 3.2.1.20). Catalysed by alpha-glucosidase: EAE_12455, EAE_14695.
- Maltose <=> D-Glucose. Amylose + n D-Glucose <=> n Maltose (R05196, EC 2.4.1.25). Catalysed by 4-alpha-glucanotransferase: malQ.
- Tetrahydrobiopterin <=> 7,8-Dihydrobiopterin. Tetrahydrobiopterin + NADP+ <=> 7,8-Dihydrobiopterin + NADPH + H+ (R11765, EC 1.5.1.3). Catalysed by dihydrofolate reductase: folA.
- O-Acetyl-L-serine <=> S-Sulfo-L-cysteine. O-Acetyl-L-serine + Thiosulfate <=> S-Sulfo-L-cysteine + Acetate (R03132, EC 2.5.1.144). Catalysed by S-sulfo-L-cysteine synthase (O-acetyl-L-serine-dependent): cysM (EAE_00400).
- Naringenin <=> Naringenin 7-O-beta-D-glucoside. Naringenin 7-O-beta-D-glucoside + H2O <=> Naringenin + beta-D-Glucose (R13081, EC 3.2.1.21). Catalysed by beta-glucosidase: EAE_21380, EAE_23815.
- N-Acetylneuraminate <=> N-Acetyl-D-mannosamine. N-Acetylneuraminate <=> N-Acetyl-D-mannosamine + Pyruvate (R01811, EC 4.1.3.3). Catalysed by N-acetylneuraminate lyase: EAE_03255.
- Tyramine <=> 4-Hydroxyphenylacetaldehyde. Tyramine + H2O + Oxygen <=> 4-Hydroxyphenylacetaldehyde + Ammonia + Hydrogen peroxide (R02382, EC 1.4.3.21). Catalysed by primary-amine oxidase: tynA.
- L-2,4-Diaminobutanoate <=> 1,3-Diaminopropane. L-2,4-Diaminobutanoate <=> 1,3-Diaminopropane + CO2 (R07650, EC 4.1.1.86). Catalysed by L-2,4-diaminobutyrate decarboxylase: EAE_19525.
- 1,3-Diaminopropane <=> 3-Aminopropanal. 1,3-Diaminopropane + Oxygen + H2O <=> 3-Aminopropanal + Ammonia + Hydrogen peroxide (R03139, EC 1.4.3.21). Catalysed by primary-amine oxidase: tynA.
- (S)-4-Hydroxymandelonitrile <=> Dhurrin. Dhurrin + H2O <=> (S)-4-Hydroxymandelonitrile + beta-D-Glucose (R10035, EC 3.2.1.21). Catalysed by beta-glucosidase: EAE_21380, EAE_23815.
- Galactosylceramide <=> Sulfatide. Sulfatide + H2O <=> Galactosylceramide + Sulfate (R04856, EC 3.1.6.1). Catalysed by arylsulfatase: EAE_03780, EAE_03830, EAE_13360.
- Reduced FMN <=> FMN. Reduced FMN + NADP+ <=> FMN + NADPH + H+ (R05706, EC 1.5.1.38). Catalysed by FMN reductase: EAE_15285.
- Reduced FMN <=> Prenylated FMNH2. Dimethylallyl phosphate + Reduced FMN <=> Prenylated FMNH2 + Orthophosphate (R11225, EC 2.5.1.129). Catalysed by flavin prenyltransferase: EAE_01825, EAE_24555.
- 2-Hydroxyhepta-2,4-dienedioate <=> 2,4-Dihydroxyhept-2-enedioate. 2-Hydroxyhepta-2,4-dienedioate + H2O <=> 2,4-Dihydroxyhept-2-enedioate (R06897, EC 4.2.1.-). Catalysed by 2-oxo-hept-3-ene-1,7-dioate hydratase: EAE_10335.
- 2-Oxohept-3-enedioate <=> 2,4-Dihydroxyhept-2-enedioate. 2-Oxohept-3-enedioate + H2O <=> 2,4-Dihydroxyhept-2-enedioate (R04132, EC 4.2.1.-). Catalysed by 2-oxo-hept-3-ene-1,7-dioate hydratase: EAE_10335.
- L-Ribulose 5-phosphate <=> L-Ribulose. ATP + L-Ribulose <=> ADP + L-Ribulose 5-phosphate (R02439, EC 2.7.1.16). Catalysed by L-ribulokinase: EAE_11095.
- S-(Hydroxymethyl)glutathione <=> S-Formylglutathione. S-(Hydroxymethyl)glutathione + NAD+ <=> S-Formylglutathione + NADH + H+ (R06983, EC 1.1.1.284). Catalysed by S-(hydroxymethyl)glutathione dehydrogenase / alcohol dehydrogenase: EAE_20315.
- S-Formylglutathione <=> Formate. S-Formylglutathione + H2O <=> Formate + Glutathione (R00527, EC 3.1.2.12). Catalysed by S-formylglutathione hydrolase: EAE_23960.
- Trimethylamine <=> Trimethylamine N-oxide. Trimethylamine + 2 Ferricytochrome c + H2O <=> Trimethylamine N-oxide + 2 Ferrocytochrome c + 2 H+ (R02560, EC 1.7.2.3). Catalysed by trimethylamine-N-oxide reductase (cytochrome c): EAE_01200.
- Molybdoenzyme molybdenum cofactor <=> Guanylyl molybdenum cofactor. Molybdoenzyme molybdenum cofactor + GTP <=> Guanylyl molybdenum cofactor + Diphosphate (R11581, EC 2.7.7.77). Catalysed by molybdenum cofactor guanylyltransferase: mobA (EAE_07290).
- Molybdoenzyme molybdenum cofactor <=> Cytidylyl molybdenum cofactor. Molybdoenzyme molybdenum cofactor + CTP <=> Cytidylyl molybdenum cofactor + Diphosphate (R11582, EC 2.7.7.76). Catalysed by molybdenum cofactor cytidylyltransferase: EAE_17665.
- Ureidoacrylate <=> Aminoacrylate. Ureidoacrylate + H2O <=> Aminoacrylate + Carbamate (R09980, EC 3.5.1.110). Catalysed by ureidoacrylate peracid hydrolase: EAE_16030.
- Dopamine <=> 3,4-Dihydroxyphenylacetaldehyde. Dopamine + H2O + Oxygen <=> 3,4-Dihydroxyphenylacetaldehyde + Ammonia + Hydrogen peroxide (R04300, EC 1.4.3.21). Catalysed by primary-amine oxidase: tynA.
- Dopamine <=> 3-Methoxytyramine. S-Adenosyl-L-methionine + Dopamine <=> S-Adenosyl-L-homocysteine + 3-Methoxytyramine (R04301, EC 2.1.1.6). Catalysed by catechol O-methyltransferase: EAE_20435.
- Homovanillate <=> 3,4-Dihydroxyphenylacetate. S-Adenosyl-L-methionine + 3,4-Dihydroxyphenylacetate <=> S-Adenosyl-L-homocysteine + Homovanillate (R03304, EC 2.1.1.6). Catalysed by catechol O-methyltransferase: EAE_20435.
- 5-Oxoproline <=> L-Glutamate. ATP + 5-Oxoproline + 2 H2O <=> ADP + Orthophosphate + L-Glutamate (R00251, EC 3.5.2.9). Catalysed by 5-oxoprolinase (ATP-hydrolysing) subunit A: EAE_14120; 5-oxoprolinase (ATP-hydrolysing) subunit B: EAE_14110; 5-oxoprolinase (ATP-hydrolysing) subunit C: EAE_14115.
- Propanoate <=> Propanoyl-CoA. ATP + Propanoate + CoA <=> AMP + Diphosphate + Propanoyl-CoA (R00925, EC 6.2.1.1). Catalysed by acetyl-CoA synthetase: EAE_08630.
- Propanoate <=> Propanoyl phosphate. ATP + Propanoate <=> ADP + Propanoyl phosphate (R01353, EC 2.7.2.1, 2.7.2.15). Catalysed by acetate kinase: EAE_24470; propionate kinase: EAE_22040.
- D-Galactosamine 6-phosphate <=> D-Tagatose 6-phosphate. D-Galactosamine 6-phosphate + H2O <=> D-Tagatose 6-phosphate + Ammonia (R08365, EC 3.5.99.-). Catalysed by D-galactosamine 6-phosphate deaminase/isomerase: EAE_04150.
- D-Tagatose 6-phosphate <=> D-Tagatose 1,6-bisphosphate. D-Tagatose 6-phosphate + ATP <=> D-Tagatose 1,6-bisphosphate + ADP (R03236, EC 2.7.1.11). Catalysed by 6-phosphofructokinase 1: EAE_07545; 6-phosphofructokinase 2: EAE_16965.
- D-Tagatose 1,6-bisphosphate <=> D-Glyceraldehyde 3-phosphate. D-Tagatose 1,6-bisphosphate <=> Glycerone phosphate + D-Glyceraldehyde 3-phosphate (R01069, EC 4.1.2.40). Catalysed by tagatose 1,6-diphosphate aldolase GatY/KbaY: kbaY (EAE_04155); D-tagatose-1,6-bisphosphate aldolase subunit GatZ/KbaZ: EAE_04115.
- D-Tagatose 6-phosphate <=> D-Tagatose 1,6-bisphosphate. CTP + D-Tagatose 6-phosphate <=> CDP + D-Tagatose 1,6-bisphosphate (R03237, EC 2.7.1.11). Catalysed by 6-phosphofructokinase 1: EAE_07545; 6-phosphofructokinase 2: EAE_16965.
- D-Tagatose 6-phosphate <=> D-Tagatose 1,6-bisphosphate. UTP + D-Tagatose 6-phosphate <=> UDP + D-Tagatose 1,6-bisphosphate (R03238, EC 2.7.1.11). Catalysed by 6-phosphofructokinase 1: EAE_07545; 6-phosphofructokinase 2: EAE_16965.
- D-Tagatose 6-phosphate <=> D-Tagatose 1,6-bisphosphate. ITP + D-Tagatose 6-phosphate <=> IDP + D-Tagatose 1,6-bisphosphate (R03239, EC 2.7.1.11). Catalysed by 6-phosphofructokinase 1: EAE_07545; 6-phosphofructokinase 2: EAE_16965.
- myo-Inositol 4-phosphate <=> myo-Inositol. myo-Inositol 4-phosphate + H2O <=> myo-Inositol + Orthophosphate (R01186, EC 3.1.3.25). Catalysed by myo-inositol-1(or 4)-monophosphatase: EAE_00800, EAE_02535.
- Glycerone <=> Glycerone phosphate. Phosphoenolpyruvate + Glycerone <=> Pyruvate + Glycerone phosphate (R01012, EC 2.7.1.121). Catalysed by phosphoenolpyruvate---glycerone phosphotransferase subunit DhaK: EAE_03850; phosphoenolpyruvate---glycerone phosphotransferase subunit DhaL: EAE_03855; phosphoenolpyruvate---glycerone phosphotransferase subunit DhaM: EAE_03860.
- Glycerone <=> Glycerol. Glycerol + NAD+ <=> Glycerone + NADH + H+ (R01034, EC 1.1.1.6). Catalysed by glycerol dehydrogenase: EAE_03845, gldA (EAE_07615).
- 4-Aminobutyraldehyde <=> 4-Aminobutanoate. 4-Aminobutyraldehyde + NAD+ + H2O <=> 4-Aminobutanoate + NADH + H+ (R02549, EC 1.2.1.19). Catalysed by aminobutyraldehyde dehydrogenase: EAE_20130.
- N-Methylputrescine <=> 1-Methylpyrrolinium. N-Methylputrescine + Oxygen + H+ <=> 1-Methylpyrrolinium + Hydrogen peroxide + Ammonia (R04027, EC 1.4.3.21). Catalysed by primary-amine oxidase: tynA.
- Putrescine <=> N-Acetylputrescine. Acetyl-CoA + Putrescine <=> CoA + N-Acetylputrescine (R01154, EC 2.3.1.57). Catalysed by diamine N-acetyltransferase: EAE_18400.
- Putrescine <=> 4-Aminobutyraldehyde. Putrescine + 2-Oxoglutarate <=> 4-Aminobutyraldehyde + L-Glutamate (R01155, EC 2.6.1.82). Catalysed by putrescine aminotransferase: EAE_03880.
- Putrescine <=> 4-Aminobutyraldehyde. Putrescine + Pyruvate <=> 4-Aminobutyraldehyde + L-Alanine (R08714, EC 2.6.1.113). Catalysed by putrescine---pyruvate transaminase: EAE_03390.
- L-Adrenaline <=> L-Metanephrine. S-Adenosyl-L-methionine + L-Adrenaline <=> S-Adenosyl-L-homocysteine + L-Metanephrine (R02920, EC 2.1.1.6). Catalysed by catechol O-methyltransferase: EAE_20435.

The pathway described above: Metabolic pathways - Klebsiella aerogenes KCTC 2190
KEGG pathway eae01100
